657318.4 (emmamglass/PATHGENN): Lipopolysaccharide biosynthesis
Organism: Agathobacter rectalis DSM 17629
3 reactions and 3 genes.
The model file names no subsystems; reactions are grouped by the subsystem or pathway that their identifiers have in BiGG, VMH, KEGG or MetaCyc, so a group may be only a fragment of its pathway.
The model names genes by KEGG entries, such as btrh:F543_17070. These are probably homologs, not this organism's own genes.

1. Endotoxin Synthesis (myristoyl transferase) (rxn06848_c), EC 2.3.1.-
   kdo2-lipid a + ACP <-> Lauroyl-KDO2-lipid IV(A) + Myristoyl-ACP  (cytosol)
   Genes: btrh:F543_17070

2. CTP:3-deoxy-D-manno-octulosonate cytidylyltransferase (rxn02405_c), EC 2.7.7.38
   KDO + CTP -> CMP-KDO + PPi + H+  (cytosol)
   Genes: lyj:FKV23_08795

3. Udp-2,3-Bis(3-Hydroxytetradecanoyl)Glucosamine:2,3-Bis-(3-Hydroxytetradecanoyl)-Alpha-D-Glucosaminyl-1-Phosphate 2,3-Bis(3-Hydroxytetradecanoyl)-Glucosaminyltransferase (rxn03159_c), EC 2.4.1.182
   UDP-2,3-bis(3-hydroxytetradecanoyl)glucosamine + Lipid X <-> Lipid A disaccharide + UDP  (cytosol)
   Genes: bacc:BRDCF_p905